SRR9220299.asm1 (Gibbons-Lab/2021_microbiome_course_data): Fatty Acid Degradation
Organism: an organism or community that the file does not name
3 reactions and 7 genes.
The model file names no subsystems; reactions are grouped by the subsystem or pathway that their identifiers have in BiGG, VMH, KEGG or MetaCyc, so a group may be only a fragment of its pathway.

1. Fatty acid  CoA ligase  tetradecanoate (FACOAL140)
   ATP + Coenzyme A + Tetradecanoate (n-C14:0) -> AMP + Diphosphate + Tetradecanoyl-CoA (n-C14:0CoA)  (cytosol)
   Genes: k141_243_160 or k141_293_14 or k141_327_26 or k141_437_14 or k141_445_35

2. 3 hydroxyacyl CoA dehydratase  3 hydroxybutanoyl CoA (HBCE)
   (S)-3-Hydroxybutanoyl-CoA <-> (R)-3-Hydroxybutyryl-CoA  (cytosol)
   Genes: k141_248_72

3. R hydroxy acyl CoA thioesterase  C40 (HBRCH)
   (R)-3-Hydroxybutyryl-CoA + H2O -> (R)-3-Hydroxybutanoate + Coenzyme A + H+  (cytosol)
   Genes: k141_266_6